Pathway: Mismatch repair - Ectopseudomonas mendocina NK-01
KEGG pathway pmk03430
Organism: Ectopseudomonas mendocina NK-01 (Prokaryotes > Bacteria > other Gammaproteobacteria > Ectopseudomonas)
The steps and any description are KEGG's general ones. This genome's genes are matched to them by orthology.
Class: Genetic Information Processing > Replication and repair

DNA mismatch repair (MMR) is a highly conserved biological pathway that plays a key role in maintaining genomic stability. MMR corrects DNA mismatches generated during DNA replication, thereby preventing mutations from becoming permanent in dividing cells. MMR also suppresses homologous recombination and was recently shown to play a role in DNA damage signaling. Defects in MMR are associated with genome-wide instability, predisposition to certain types of cancer including HNPCC, resistance to certain chemotherapeutic agents, and abnormalities in meiosis and sterility in mammalian systems. The Escherichia coli MMR pathway has been extensively studied and is well characterized. In E. coli, the mismatch-activated MutS-MutL-ATP complex licenses MutH to incise the nearest unmethylated GATC sequence. UvrD and an exonuclease generate a gap. This gap is filled by pol III and DNA ligase. The GATC sites are then methylated by Dam. Several human MMR proteins have been identified based on their homology to E. coli MMR proteins. These include human homologs of MutS and MutL. Although E. coli MutS and MutL proteins are homodimers, human MutS and MutL homologs are heterodimers. The role of hemimethylated dGATC sites as a signal for strand discrimination is not conserved from E. coli to human. Human MMR is presumed to be nick-directed in vivo, and is thought to discriminate daughter and template strands using a strand-specific nick.

Genes:
* MDS_3295: DNA mismatch repair protein MutS [K03555]
* MDS_0707: DNA mismatch repair protein [K03572]
* MDS_4846: DNA-dependent helicase II [K03657; EC 5.6.2.4]
* MDS_3640: exonuclease I [K01141; EC 3.1.11.1]
* MDS_3754: exodeoxyribonuclease VII large subunit [K03601; EC 3.1.11.6]
* MDS_4219: exodeoxyribonuclease VII, small subunit [K03602; EC 3.1.11.6]
* MDS_3702: exonuclease RecJ [K07462; EC 3.1.-.-]
* MDS_4262: single-strand binding protein [K03111]
* MDS_3315: DNA polymerase III subunit alpha [K02337; EC 2.7.7.7]
* MDS_0002: DNA polymerase III subunit beta [K02338; EC 2.7.7.7]
* MDS_2063: DNA polymerase III subunits gamma and tau [K02343; EC 2.7.7.7]
* MDS_4093: DNA polymerase III subunit delta [K02340; EC 2.7.7.7]
* MDS_1688: DNA polymerase III subunit delta' [K02341; EC 2.7.7.7]
* MDS_2220: DNA polymerase III subunit epsilon [K02342; EC 2.7.7.7]
* MDS_4418: DNA polymerase III, epsilon subunit [K02342; EC 2.7.7.7]
* MDS_4046: DNA polymerase III, epsilon subunit [K02342; EC 2.7.7.7]
* MDS_4875: DNA polymerase III subunit epsilon [K02342; EC 2.7.7.7]
* MDS_3793: DNA polymerase III, chi subunit [K02339; EC 2.7.7.7]
* MDS_0486: NAD-dependent DNA ligase LigB [K01972; EC 6.5.1.2]
* MDS_1932: NAD-dependent DNA ligase LigA [K01972; EC 6.5.1.2]
